A KEGG organism pathway
Organism: Vagococcus intermedius (Prokaryotes > Bacteria > Bacilli > Vagococcus)
Projected from a reference pathway through KEGG orthologs, so not all of it need apply to this organism.

[Reactions]
2-Oxoglutarate <=> L-Glutamate. L-Alanine + 2-Oxoglutarate <=> Pyruvate + L-Glutamate (R00258, EC 2.6.1.2). Catalysed by alanine-synthesizing transaminase: OL234_02885.
2-Oxoglutarate => Succinyl-CoA. 2-Oxoglutarate + CoA + NAD+ <=> Succinyl-CoA + CO2 + NADH + H+ (R08549, EC 1.2.1.105). Catalysed by dihydrolipoyl dehydrogenase: lpdA (OL234_02170), lpdA (OL234_03065).
2-Oxoadipate => Glutaryl-CoA. 2-Oxoadipate + CoA + NAD+ <=> Glutaryl-CoA + CO2 + NADH + H+ (R01933, EC 1.2.1.-). Catalysed by dihydrolipoyl dehydrogenase: lpdA.
Pyruvate => Acetyl-CoA. Pyruvate + CoA + NAD+ <=> Acetyl-CoA + CO2 + NADH + H+ (R00209, EC 1.2.1.104). Catalysed by pyruvate dehydrogenase E1 component subunit alpha: pdhA (OL234_03050); pyruvate dehydrogenase E1 component subunit beta: OL234_03055; dihydrolipoyl dehydrogenase: lpdA; pyruvate dehydrogenase E2 component (dihydrolipoyllysine-residue acetyltransferase): OL234_03060.
3-Methyl-2-oxobutanoic acid => 2-Methylpropanoyl-CoA. 3-Methyl-2-oxobutanoic acid + CoA + NAD+ <=> 2-Methylpropanoyl-CoA + CO2 + NADH + H+ (R01210, EC 1.2.1.25). Catalysed by 2-oxoisovalerate dehydrogenase E1 component subunit alpha: OL234_02175; 2-oxoisovalerate dehydrogenase E1 component subunit beta: OL234_02180; dihydrolipoyl dehydrogenase: lpdA; 2-oxoisovalerate dehydrogenase E2 component (dihydrolipoyl transacylase): OL234_02185.
(S)-3-Methyl-2-oxopentanoic acid => (S)-2-Methylbutanoyl-CoA. (S)-3-Methyl-2-oxopentanoic acid + CoA + NAD+ <=> (S)-2-Methylbutanoyl-CoA + CO2 + NADH + H+ (R03171, EC 1.2.1.25). Catalysed by 2-oxoisovalerate dehydrogenase E1 component subunit alpha: OL234_02175; 2-oxoisovalerate dehydrogenase E1 component subunit beta: OL234_02180; dihydrolipoyl dehydrogenase: lpdA; 2-oxoisovalerate dehydrogenase E2 component (dihydrolipoyl transacylase): OL234_02185.
4-Methyl-2-oxopentanoate => 3-Methylbutanoyl-CoA. 4-Methyl-2-oxopentanoate + CoA + NAD+ <=> 3-Methylbutanoyl-CoA + CO2 + NADH + H+ (R01651, EC 1.2.1.25). Catalysed by 2-oxoisovalerate dehydrogenase E1 component subunit alpha: OL234_02175; 2-oxoisovalerate dehydrogenase E1 component subunit beta: OL234_02180; dihydrolipoyl dehydrogenase: lpdA; 2-oxoisovalerate dehydrogenase E2 component (dihydrolipoyl transacylase): OL234_02185.

Name of this pathway: 2-Oxocarboxylic acid metabolism - Vagococcus intermedius
KEGG pathway vie01210
Class: Pathway map

[Modules complete in this genome]
Pyruvate oxidation, pyruvate => acetyl-CoA (M00307)
